One subsystem of YK0001 (franciscozorrilla/melanie_screen_GEMs), a genome-scale metabolic model of an organism or community that the file does not name: 123 reactions and 10 genes.
The model file names no subsystems; reactions are grouped by the subsystem or pathway that their identifiers have in BiGG, VMH, KEGG or MetaCyc, so a group may be only a fragment of its pathway.

reaction | equation | compartment | EC | gene rule | PMID
Acyl-(acyl carrier protein):phosphate acyltransferase (C12:0) | Dodecanoyl-ACP (n-C12:0ACP) + H+ + Phosphate => Acyl carrier protein + Dodecanoly-phosphate (n-C12:0) | cytosol | - | NZ_CP059048_1_46 | -
Acyl-phosphate:glycerol-3-phosphate acyltransferase (C12:0) | Dodecanoly-phosphate (n-C12:0) + Glycerol 3-phosphate => 1-dodecanoyl-sn-glycerol 3-phosphate + H+ + Phosphate | cytosol | - | NZ_CP059048_1_930 | -
1-tetradecanoyl-sn-glycerol 3-phosphate O-acyltransferase (n-C12:0) | 1-dodecanoyl-sn-glycerol 3-phosphate + Dodecanoyl-ACP (n-C12:0ACP) => Acyl carrier protein + 1,2-didodecanoyl-sn-glycerol 3-phosphate | cytosol | 2.3.1.51 | - | -
CDP-diacylglycerol synthetase (n-C12:0) | CTP + H+ + 1,2-didodecanoyl-sn-glycerol 3-phosphate => CDP-1,2-didodecanoylglycerol + Diphosphate | cytosol | 2.7.7.41 | NZ_CP059048_1_657 | -
Phosphatidylglycerol synthase (n-C12:0) | CDP-1,2-didodecanoylglycerol + Glycerol 3-phosphate => CMP + H+ + Phosphatidylglycerophosphate (didodecanoyl, n-C12:0) | cytosol | 2.7.8.5 | - | -
Phosphatidate phosphatase (n-C12:0) | H2O + 1,2-didodecanoyl-sn-glycerol 3-phosphate => 1,2-Diacyl-sn-glycerol (didodecanoyl, n-C12:0) + Phosphate | cytosol | - | - | -
Diacylglycerol kinase (n-C12:0) | 1,2-Diacyl-sn-glycerol (didodecanoyl, n-C12:0) + ATP => ADP + H+ + 1,2-didodecanoyl-sn-glycerol 3-phosphate | cytosol | - | NZ_CP059048_1_374 or NZ_CP059048_1_987 | -
Acylphosphatase (C12:0) | Dodecanoly-phosphate (n-C12:0) + H2O => Dodecanoate (n-C12:0) + 2 H+ + Phosphate | cytosol | - | NZ_CP059048_1_484 | -
2-acyl-glycerophospho-ethanolamine acyltransferase (n-C12:0) | 2-Acyl-sn-glycero-3-phosphoethanolamine (n-C12:0) + ATP + Dodecanoate (n-C12:0) => AMP + Phosphatidylethanolamine (didodecanoyl, n-C12:0) + Diphosphate | cytosol | - | - | -
2-acyl-glycerophospho-glycerol acyltransferase (n-C12:0) | 2-Acyl-sn-glycero-3-phosphoglycerol (n-C12:0) + ATP + Dodecanoate (n-C12:0) => AMP + Phosphatidylglycerol (didodecanoyl, n-C12:0) + Diphosphate | cytosol | - | - | -
Acyl-(acyl carrier protein):phosphate acyltransferase (C14:0) | H+ + Myristoyl-ACP (n-C14:0ACP) + Phosphate => Acyl carrier protein + Tetradecanoyl-phosphate (n-C14:0) | cytosol | - | NZ_CP059048_1_46 | -
Acyl-phosphate:glycerol-3-phosphate acyltransferase (C14:0) | Glycerol 3-phosphate + Tetradecanoyl-phosphate (n-C14:0) => 1-tetradecanoyl-sn-glycerol 3-phosphate + H+ + Phosphate | cytosol | - | NZ_CP059048_1_930 | -
1-tetradecanoyl-sn-glycerol 3-phosphate O-acyltransferase (n-C14:0) | 1-tetradecanoyl-sn-glycerol 3-phosphate + Myristoyl-ACP (n-C14:0ACP) => Acyl carrier protein + 1,2-ditetradecanoyl-sn-glycerol 3-phosphate | cytosol | 2.3.1.51 | - | -
CDP-diacylglycerol synthetase (n-C14:0) | CTP + H+ + 1,2-ditetradecanoyl-sn-glycerol 3-phosphate => CDP-1,2-ditetradecanoylglycerol + Diphosphate | cytosol | 2.7.7.41 | NZ_CP059048_1_657 | -
Phosphatidylglycerol synthase (n-C14:0) | CDP-1,2-ditetradecanoylglycerol + Glycerol 3-phosphate => CMP + H+ + Phosphatidylglycerophosphate (ditetradecanoyl, n-C14:0) | cytosol | - | - | -
Phosphatidate phosphatase (n-C14:0) | H2O + 1,2-ditetradecanoyl-sn-glycerol 3-phosphate => 1,2-Diacyl-sn-glycerol (ditetradecanoyl, n-C14:0) + Phosphate | cytosol | - | - | -
Diacylglycerol kinase (n-C14:0) | 1,2-Diacyl-sn-glycerol (ditetradecanoyl, n-C14:0) + ATP => ADP + H+ + 1,2-ditetradecanoyl-sn-glycerol 3-phosphate | cytosol | - | NZ_CP059048_1_374 or NZ_CP059048_1_987 | -
Acylphosphatase (C14:0) | H2O + Tetradecanoyl-phosphate (n-C14:0) => 2 H+ + Phosphate + Tetradecanoate (n-C14:0) | cytosol | - | NZ_CP059048_1_484 | -
2-acyl-glycerophospho-ethanolamine acyltransferase (n-C14:0) | 2-Acyl-sn-glycero-3-phosphoethanolamine (n-C14:0) + ATP + Tetradecanoate (n-C14:0) => AMP + Phosphatidylethanolamine (ditetradecanoyl, n-C14:0) + Diphosphate | cytosol | - | - | -
2-acyl-glycerophospho-glycerol acyltransferase (n-C14:0) | 2-Acyl-sn-glycero-3-phosphoglycerol (n-C14:0) + ATP + Tetradecanoate (n-C14:0) => AMP + Phosphatidylglycerol (ditetradecanoyl, n-C14:0) + Diphosphate | cytosol | - | - | -
Acyl-(acyl carrier protein):phosphate acyltransferase (C14:1) | H+ + Phosphate + Cis-tetradec-7-enoyl-[acyl-carrier protein] (n-C14:1) => Acyl carrier protein + Tetradecanoyl-phosphate (n-C14:1) | cytosol | - | NZ_CP059048_1_46 | -
Acyl-phosphate:glycerol-3-phosphate acyltransferase (C14:1) | Glycerol 3-phosphate + Tetradecanoyl-phosphate (n-C14:1) => 1-tetradec-7-enoyl-sn-glycerol 3-phosphate + H+ + Phosphate | cytosol | - | NZ_CP059048_1_930 | -
1-tetradec-7-enoyl-sn-glycerol 3-phosphate O-acyltransferase (n-C14:1) | 1-tetradec-7-enoyl-sn-glycerol 3-phosphate + Cis-tetradec-7-enoyl-[acyl-carrier protein] (n-C14:1) => Acyl carrier protein + 1,2-ditetradec-7-enoyl-sn-glycerol 3-phosphate | cytosol | 2.3.1.51 | - | -
CDP-diacylglycerol synthetase (n-C14:1) | CTP + H+ + 1,2-ditetradec-7-enoyl-sn-glycerol 3-phosphate => CDP-1,2-ditetradec-7-enoylglycerol + Diphosphate | cytosol | 2.7.7.41 | - | -
Phosphatidylglycerol synthase (n-C14:1) | CDP-1,2-ditetradec-7-enoylglycerol + Glycerol 3-phosphate => CMP + H+ + Phosphatidylglycerophosphate (ditetradec-7-enoyl, n-C14:1) | cytosol | - | - | -
Acylphosphatase (C14:1) | H2O + Tetradecanoyl-phosphate (n-C14:1) => 2 H+ + Phosphate + Tetradecenoate (n-C14:1) | cytosol | - | NZ_CP059048_1_484 | -
2-acyl-glycerophospho-ethanolamine acyltransferase (n-C14:1) | 2-Acyl-sn-glycero-3-phosphoethanolamine (n-C14:1) + ATP + Tetradecenoate (n-C14:1) => AMP + Phosphatidylethanolamine (ditetradec-7-enoyl, n-C14:1) + Diphosphate | cytosol | - | - | -
2-acyl-glycerophospho-glycerol acyltransferase (n-C14:1) | 2-Acyl-sn-glycero-3-phosphoglycerol (n-C14:1) + ATP + Tetradecenoate (n-C14:1) => AMP + Phosphatidylglycerol (ditetradec-7-enoyl, n-C14:1) + Diphosphate | cytosol | - | - | -
Acyl-(acyl carrier protein):phosphate acyltransferase (C16:0) | H+ + Palmitoyl-ACP (n-C16:0ACP) + Phosphate => Acyl carrier protein + Hexadecanoyl-phosphate (n-C16:0) | cytosol | - | NZ_CP059048_1_46 | -
Acyl-phosphate:glycerol-3-phosphate acyltransferase (C16:0) | Glycerol 3-phosphate + Hexadecanoyl-phosphate (n-C16:0) => 1-hexadecanoyl-sn-glycerol 3-phosphate + H+ + Phosphate | cytosol | - | NZ_CP059048_1_930 | -
1-hexadecanoyl-sn-glycerol 3-phosphate O-acyltransferase (n-C16:0) | 1-hexadecanoyl-sn-glycerol 3-phosphate + Palmitoyl-ACP (n-C16:0ACP) => Acyl carrier protein + 1,2-dihexadecanoyl-sn-glycerol 3-phosphate | cytosol | 2.3.1.51 | - | -
CDP-diacylglycerol synthetase (n-C16:0) | CTP + H+ + 1,2-dihexadecanoyl-sn-glycerol 3-phosphate => CDP-1,2-dihexadecanoylglycerol + Diphosphate | cytosol | 2.7.7.41 | NZ_CP059048_1_657 | -
Phosphatidylglycerol synthase (n-C16:0) | CDP-1,2-dihexadecanoylglycerol + Glycerol 3-phosphate => CMP + H+ + Phosphatidylglycerophosphate (dihexadecanoyl, n-C16:0) | cytosol | 2.7.8.5 | - | -
Phosphatidate phosphatase (n-C16:0) | H2O + 1,2-dihexadecanoyl-sn-glycerol 3-phosphate => 1,2-Diacyl-sn-glycerol (dihexadecanoyl, n-C16:0) + Phosphate | cytosol | 3.1.3.4 | - | -
Diacylglycerol kinase (n-C16:0) | 1,2-Diacyl-sn-glycerol (dihexadecanoyl, n-C16:0) + ATP => ADP + H+ + 1,2-dihexadecanoyl-sn-glycerol 3-phosphate | cytosol | 2.7.1.107 | NZ_CP059048_1_374 or NZ_CP059048_1_987 | -
Acylphosphatase (C16:0) | H2O + Hexadecanoyl-phosphate (n-C16:0) => 2 H+ + Hexadecanoate (n-C16:0) + Phosphate | cytosol | - | NZ_CP059048_1_484 | -
2-acyl-glycerophospho-ethanolamine acyltransferase (n-C16:0) | 2-Acyl-sn-glycero-3-phosphoethanolamine (n-C16:0) + ATP + Hexadecanoate (n-C16:0) => AMP + Phosphatidylethanolamine (dihexadecanoyl, n-C16:0) + Diphosphate | cytosol | 2.3.1.40 | - | -
2-acyl-glycerophospho-glycerol acyltransferase (n-C16:0) | 2-Acyl-sn-glycero-3-phosphoglycerol (n-C16:0) + ATP + Hexadecanoate (n-C16:0) => AMP + Phosphatidylglycerol (dihexadecanoyl, n-C16:0) + Diphosphate | cytosol | - | - | -
Acyl-(acyl carrier protein):phosphate acyltransferase (C16:1) | H+ + Cis-hexadec-9-enoyl-[acyl-carrier protein] (n-C16:1) + Phosphate => Acyl carrier protein + Hexadecanoyl-phosphate (n-C16:1) | cytosol | - | NZ_CP059048_1_46 | -
Acyl-phosphate:glycerol-3-phosphate acyltransferase (C16:1) | Glycerol 3-phosphate + Hexadecanoyl-phosphate (n-C16:1) => 1-hexadec-9-enoyl-sn-glycerol 3-phosphate + H+ + Phosphate | cytosol | - | NZ_CP059048_1_930 | -
1-hexadec-7-enoyl-sn-glycerol 3-phosphate O-acyltransferase (n-C16:1) | 1-hexadec-9-enoyl-sn-glycerol 3-phosphate + Cis-hexadec-9-enoyl-[acyl-carrier protein] (n-C16:1) => Acyl carrier protein + 1,2-dihexadec-9-enoyl-sn-glycerol 3-phosphate | cytosol | 2.3.1.51 | - | -
CDP-diacylglycerol synthetase (n-C16:1) | CTP + H+ + 1,2-dihexadec-9-enoyl-sn-glycerol 3-phosphate => CDP-1,2-dihexadec-9-enoylglycerol + Diphosphate | cytosol | 2.7.7.41 | NZ_CP059048_1_657 | -
Phosphatidylglycerol synthase (n-C16:1) | CDP-1,2-dihexadec-9-enoylglycerol + Glycerol 3-phosphate => CMP + H+ + Phosphatidylglycerophosphate (dihexadec-9-enoyl, n-C16:1) | cytosol | 2.7.8.5 | - | -
Phosphatidylglycerol phosphate phosphatase (n-C16:1) | H2O + Phosphatidylglycerophosphate (dihexadec-9-enoyl, n-C16:1) => Phosphatidylglycerol (dihexadec-9-enoyl, n-C16:1) + Phosphate | cytosol | 3.1.3.27 | - | -
Phosphatidylserine syntase (n-C16:1) | CDP-1,2-dihexadec-9-enoylglycerol + L-Serine => CMP + H+ + Phosphatidylserine (dihexadec-9-enoyl, n-C16:1) | cytosol | 2.7.8.8 | - | -
Phosphatidylserine decarboxylase (n-C16:1) | H+ + Phosphatidylserine (dihexadec-9-enoyl, n-C16:1) => CO2 + Phosphatidylethanolamine (dihexadec-9enoyl, n-C16:1) | cytosol | 4.1.1.65 | - | -
Acylphosphatase (C16:1) | H2O + Hexadecanoyl-phosphate (n-C16:1) => 2 H+ + Hexadecenoate (n-C16:1) + Phosphate | cytosol | - | NZ_CP059048_1_484 | -
Acyl-(acyl carrier protein):phosphate acyltransferase (C18:0) | H+ + Octadecanoyl-ACP (n-C18:0ACP) + Phosphate => Acyl carrier protein + Octadecanoyl-phosphate (n-C18:0) | cytosol | - | NZ_CP059048_1_46 | -
Acyl-phosphate:glycerol-3-phosphate acyltransferase (C18:0) | Glycerol 3-phosphate + Octadecanoyl-phosphate (n-C18:0) => 1-octadecanoyl-sn-glycerol 3-phosphate + H+ + Phosphate | cytosol | - | NZ_CP059048_1_930 | -
1-octadecanoyl-sn-glycerol 3-phosphate O-acyltransferase (n-C18:0) | 1-octadecanoyl-sn-glycerol 3-phosphate + Octadecanoyl-ACP (n-C18:0ACP) => Acyl carrier protein + 1,2-dioctadecanoyl-sn-glycerol 3-phosphate | cytosol | 2.3.1.51 | - | -
CDP-diacylglycerol synthetase (n-C18:0) | CTP + H+ + 1,2-dioctadecanoyl-sn-glycerol 3-phosphate => CDP-1,2-dioctadecanoylglycerol + Diphosphate | cytosol | 2.7.7.41 | NZ_CP059048_1_657 | -
Phosphatidylglycerol synthase (n-C18:0) | CDP-1,2-dioctadecanoylglycerol + Glycerol 3-phosphate => CMP + H+ + Phosphatidylglycerophosphate (dioctadecanoyl, n-C18:0) | cytosol | 2.7.8.5 | - | -
Phosphatidylserine syntase (n-C18:0) | CDP-1,2-dioctadecanoylglycerol + L-Serine => CMP + H+ + Phosphatidylserine (dioctadecanoyl, n-C18:0) | cytosol | 2.7.8.8 | - | -
Phosphatidylserine decarboxylase (n-C18:0) | H+ + Phosphatidylserine (dioctadecanoyl, n-C18:0) => CO2 + Phosphatidylethanolamine (dioctadecanoyl, n-C18:0) | cytosol | 4.1.1.65 | - | -
Acylphosphatase (C18:0) | H2O + Octadecanoyl-phosphate (n-C18:0) => 2 H+ + Octadecanoate (n-C18:0) + Phosphate | cytosol | - | NZ_CP059048_1_484 | -
2-acyl-glycerophospho-glycerol acyltransferase (n-C18:0) | 2-Acyl-sn-glycero-3-phosphoglycerol (n-C18:0) + ATP + Octadecanoate (n-C18:0) => AMP + Phosphatidylglycerol (dioctadecanoyl, n-C18:0) + Diphosphate | cytosol | - | - | -
Acyl-(acyl carrier protein):phosphate acyltransferase (C18:1) | H+ + Cis-octadec-11-enoyl-[acyl-carrier protein] (n-C18:1) + Phosphate => Acyl carrier protein + Octadecanoyl-phosphate (n-C18:1) | cytosol | - | NZ_CP059048_1_46 | -
Acyl-phosphate:glycerol-3-phosphate acyltransferase (C18:1) | Glycerol 3-phosphate + Octadecanoyl-phosphate (n-C18:1) => 1-octadec-11-enoyl-sn-glycerol 3-phosphate + H+ + Phosphate | cytosol | - | NZ_CP059048_1_930 | -
1-octadec-7-enoyl-sn-glycerol 3-phosphate O-acyltransferase (n-C18:1) | 1-octadec-11-enoyl-sn-glycerol 3-phosphate + Cis-octadec-11-enoyl-[acyl-carrier protein] (n-C18:1) => Acyl carrier protein + 1,2-dioctadec-11-enoyl-sn-glycerol 3-phosphate | cytosol | 2.3.1.51 | - | -
CDP-diacylglycerol synthetase (n-C18:1) | CTP + H+ + 1,2-dioctadec-11-enoyl-sn-glycerol 3-phosphate => CDP-1,2-dioctadec-11-enoylglycerol + Diphosphate | cytosol | 2.7.7.41 | NZ_CP059048_1_657 | -
Phosphatidylserine syntase (n-C18:1) | CDP-1,2-dioctadec-11-enoylglycerol + L-Serine => CMP + H+ + Phosphatidylserine (dioctadec-11-enoyl, n-C18:1) | cytosol | 2.7.8.8 | - | -
Phosphatidylserine decarboxylase (n-C18:1) | H+ + Phosphatidylserine (dioctadec-11-enoyl, n-C18:1) => CO2 + Phosphatidylethanolamine (dioctadec-11-enoyl, n-C18:1) | cytosol | 4.1.1.65 | - | -
Acylphosphatase (C18:1) | H2O + Octadecanoyl-phosphate (n-C18:1) => 2 H+ + Octadecenoate (n-C18:1) + Phosphate | cytosol | - | NZ_CP059048_1_484 | -
2-acyl-glycerophospho-glycerol acyltransferase (n-C18:1) | 2-Acyl-sn-glycero-3-phosphoglycerol (n-C18:1) + ATP + Octadecenoate (n-C18:1) => AMP + Phosphatidylglycerol (dioctadec-11-enoyl, n-C18:1) + Diphosphate | cytosol | - | - | -
Diacylglycerol kinase (n-C14:1) | 1,2-Diacyl-sn-glycerol (ditetradec-7-enoyl, n-C14:1) + ATP => ADP + H+ + 1,2-ditetradec-7-enoyl-sn-glycerol 3-phosphate | cytosol | - | NZ_CP059048_1_374 | -
Diacylglycerol kinase (n-C16:1) | 1,2-Diacyl-sn-glycerol (dihexadec-9-enoyl, n-C16:1) + ATP => ADP + H+ + 1,2-dihexadec-9-enoyl-sn-glycerol 3-phosphate | cytosol | - | NZ_CP059048_1_374 or NZ_CP059048_1_987 | -
Diacylglycerol kinase (n-C18:0) | 1,2-Diacyl-sn-glycerol (dioctadecanoyl, n-C18:0) + ATP => ADP + H+ + 1,2-dioctadecanoyl-sn-glycerol 3-phosphate | cytosol | - | NZ_CP059048_1_374 or NZ_CP059048_1_987 | -
Diacylglycerol kinase (n-C18:1) | 1,2-Diacyl-sn-glycerol (dioctadec-11-enoyl, n-C18:1) + ATP => ADP + H+ + 1,2-dioctadec-11-enoyl-sn-glycerol 3-phosphate | cytosol | - | NZ_CP059048_1_374 or NZ_CP059048_1_987 | -
Glycerophosphodiester phosphodiesterase (Glycerophosphocholine) | Sn-Glycero-3-phosphocholine + H2O => Choline + Glycerol 3-phosphate + H+ | periplasm | 3.1.4.46 | - | -
Lysophospholipase L2 (2-acylglycerophosphotidate, n-C14:0) | 2-tetradecanoyl-sn-glycerol 3-phosphate + H2O => Glycerol 3-phosphate + 2 H+ + Tetradecanoate (n-C14:0) | cytosol | 3.1.1.5 | - | -
Glycerol-3-phosphate acyltransferase (C12:0) | Dodecanoyl-ACP (n-C12:0ACP) + Glycerol 3-phosphate => 1-dodecanoyl-sn-glycerol 3-phosphate + Acyl carrier protein | cytosol | 2.3.1.15 | NZ_CP059048_1_46 | -
Glycerol-3-phosphate acyltransferase (C14:0) | Glycerol 3-phosphate + Myristoyl-ACP (n-C14:0ACP) => 1-tetradecanoyl-sn-glycerol 3-phosphate + Acyl carrier protein | cytosol | 2.3.1.15 | NZ_CP059048_1_46 | -
Glycerol-3-phosphate acyltransferase (C16:0) | Glycerol 3-phosphate + Palmitoyl-ACP (n-C16:0ACP) => 1-hexadecanoyl-sn-glycerol 3-phosphate + Acyl carrier protein | cytosol | 2.3.1.15 | NZ_CP059048_1_46 or NZ_CP059048_1_930 | -
Glycerol-3-phosphate acyltransferase (C16:1) | Glycerol 3-phosphate + Cis-hexadec-9-enoyl-[acyl-carrier protein] (n-C16:1) => 1-hexadec-9-enoyl-sn-glycerol 3-phosphate + Acyl carrier protein | cytosol | 2.3.1.15 | NZ_CP059048_1_46 or NZ_CP059048_1_930 | -
Glycerol-3-phosphate acyltransferase (C18:0) | Glycerol 3-phosphate + Octadecanoyl-ACP (n-C18:0ACP) => 1-octadecanoyl-sn-glycerol 3-phosphate + Acyl carrier protein | cytosol | 2.3.1.15 | NZ_CP059048_1_46 or NZ_CP059048_1_930 | -
Glycerol-3-phosphate acyltransferase (C18:1) | Glycerol 3-phosphate + Cis-octadec-11-enoyl-[acyl-carrier protein] (n-C18:1) => 1-octadec-11-enoyl-sn-glycerol 3-phosphate + Acyl carrier protein | cytosol | 2.3.1.15 | NZ_CP059048_1_46 or NZ_CP059048_1_930 | -
Glycerol-3-phosphate dehydrogenase (NAD) | Glycerol 3-phosphate + NAD+ <=> Dihydroxyacetone phosphate + H+ + NADH | cytosol | 1.1.1.94 | NZ_CP059048_1_1337 | -
Glycerol 3 phosphate dehydrogenase  menaquinone 7 | Glycerol 3-phosphate + Menaquinone 7 => Dihydroxyacetone phosphate + Menaquinol 7 | cytosol | - | NZ_CP059048_1_1226 | -
Lysophospholipase L2 (2-acylglycerophosphotidate, n-C14:1) | 2-tetradec-7-enoyl-sn-glycerol 3-phosphate + H2O => Glycerol 3-phosphate + 2 H+ + Tetradecenoate (n-C14:1) | cytosol | 3.1.1.5 | - | -
Lysophospholipase L2 (2-acylglycerophosphoethanolamine, n-C16:1) | 2-Acyl-sn-glycero-3-phosphoethanolamine (n-C16:1) + H2O => Sn-Glycero-3-phosphoethanolamine + H+ + Hexadecenoate (n-C16:1) | cytosol | - | - | -
Glycerophosphodiester phosphodiesterase (Glycerophosphoethanolamine) | Sn-Glycero-3-phosphoethanolamine + H2O => Ethanolamine + Glycerol 3-phosphate + H+ | cytosol | 3.1.4.46 | NZ_CP059048_1_2049 or NZ_CP059048_1_41 | -
Lysophospholipase L2 (2-acylglycerophosphoethanolamine, n-C18:0) | 2-Acyl-sn-glycero-3-phosphoethanolamine (n-C18:0) + H2O => Sn-Glycero-3-phosphoethanolamine + H+ + Octadecanoate (n-C18:0) | cytosol | 3.1.1.5 | - | -
Lysophospholipase L2 (2-acylglycerophosphoethanolamine, n-C18:1) | 2-Acyl-sn-glycero-3-phosphoethanolamine (n-C18:1) + H2O => Sn-Glycero-3-phosphoethanolamine + H+ + Octadecenoate (n-C18:1) | cytosol | - | - | -
Lysophospholipase L2 (2-acylglycerophosphoglycerol, n-C12:0) | 2-Acyl-sn-glycero-3-phosphoglycerol (n-C12:0) + H2O => Dodecanoate (n-C12:0) + Glycerophosphoglycerol + H+ | cytosol | - | - | -
Glycerophosphodiester phosphodiesterase (Glycerophosphoglycerol) | Glycerophosphoglycerol + H2O => Glycerol + Glycerol 3-phosphate + H+ | cytosol | 3.1.4.46 | NZ_CP059048_1_2049 or NZ_CP059048_1_41 | -
Lysophospholipase L2 (2-acylglycerophosphoglycerol, n-C14:0) | 2-Acyl-sn-glycero-3-phosphoglycerol (n-C14:0) + H2O => Glycerophosphoglycerol + H+ + Tetradecanoate (n-C14:0) | cytosol | - | - | -
Lysophospholipase L2 (2-acylglycerophosphoglycerol, n-C16:1) | 2-Acyl-sn-glycero-3-phosphoglycerol (n-C16:1) + H2O => Glycerophosphoglycerol + H+ + Hexadecenoate (n-C16:1) | cytosol | - | - | -
Lysophospholipase L2 (2-acylglycerophosphoglycerol, n-C18:0) | 2-Acyl-sn-glycero-3-phosphoglycerol (n-C18:0) + H2O => Glycerophosphoglycerol + H+ + Octadecanoate (n-C18:0) | cytosol | - | - | -
Phosphatidate phosphatase (periplasmic, n-C16:1) | H2O + 1,2-dihexadec-9-enoyl-sn-glycerol 3-phosphate => 1,2-Diacyl-sn-glycerol (dihexadec-9-enoyl, n-C16:1) + Phosphate | periplasm | - | - | -
Phosphatidate phosphatase (periplasmic, n-C18:0) | H2O + 1,2-dioctadecanoyl-sn-glycerol 3-phosphate => 1,2-Diacyl-sn-glycerol (dioctadecanoyl, n-C18:0) + Phosphate | periplasm | - | - | -
Phosphatidate phosphatase (periplasmic, n-C18:1) | H2O + 1,2-dioctadec-11-enoyl-sn-glycerol 3-phosphate => 1,2-Diacyl-sn-glycerol (dioctadec-11-enoyl, n-C18:1) + Phosphate | periplasm | - | - | -
Phosphatidylglycerol phosphate phosphatase (periplasm, n-C14:0) | H2O + Phosphatidylglycerophosphate (didodecanoyl, n-C12:0) => Phosphatidylglycerol (didodecanoyl, n-C12:0) + Phosphate | periplasm | 3.1.3.27 | - | -
Phospholipase A1 (phosphatidylglycerol, n-C12:0) (periplasm) | H2O + Phosphatidylglycerol (didodecanoyl, n-C12:0) => 2-Acyl-sn-glycero-3-phosphoglycerol (n-C12:0) + Dodecanoate (n-C12:0) + H+ | periplasm | - | - | -
Phosphatidylglycerol phosphate phosphatase (periplasm, n-C14:0) | H2O + Phosphatidylglycerophosphate (ditetradecanoyl, n-C14:0) => Phosphatidylglycerol (ditetradecanoyl, n-C14:0) + Phosphate | periplasm | - | - | -
Phospholipase A1 (phosphatidylglycerol, n-C14:0) (periplasm) | H2O + Phosphatidylglycerol (ditetradecanoyl, n-C14:0) => 2-Acyl-sn-glycero-3-phosphoglycerol (n-C14:0) + H+ + Tetradecanoate (n-C14:0) | periplasm | - | - | -
Phosphatidylglycerol phosphate phosphatase (periplasm, n-C14:1) | H2O + Phosphatidylglycerophosphate (ditetradec-7-enoyl, n-C14:1) => Phosphatidylglycerol (ditetradec-7-enoyl, n-C14:1) + Phosphate | periplasm | - | - | -
Cardiolipin synthase (periplasmic, n-C14:1) | 2 Phosphatidylglycerol (ditetradec-7-enoyl, n-C14:1) <=> Cardiolipin (tetratetradec-7-enoyl, n-C14:1) + Glycerol | periplasm | - | - | -
Cardiolipin hydrolase (periplasm, n-C14:1) | Cardiolipin (tetratetradec-7-enoyl, n-C14:1) + H2O => H+ + 1,2-ditetradec-7-enoyl-sn-glycerol 3-phosphate + Phosphatidylglycerol (ditetradec-7-enoyl, n-C14:1) | periplasm | - | - | -
Phosphatidate phosphatase (periplasmic, n-C14:1) | H2O + 1,2-ditetradec-7-enoyl-sn-glycerol 3-phosphate => 1,2-Diacyl-sn-glycerol (ditetradec-7-enoyl, n-C14:1) + Phosphate | periplasm | - | - | -
Phospholipase A1 (phosphatidate, n-C14:1) (periplasm) | H2O + 1,2-ditetradec-7-enoyl-sn-glycerol 3-phosphate => 2-tetradec-7-enoyl-sn-glycerol 3-phosphate + Tetradecenoate (n-C14:1) | periplasm | 3.1.1.32 | - | -
Phospholipase A1 (phosphatidylglycerol, n-C14:1) (periplasm) | H2O + Phosphatidylglycerol (ditetradec-7-enoyl, n-C14:1) => 2-Acyl-sn-glycero-3-phosphoglycerol (n-C14:1) + H+ + Tetradecenoate (n-C14:1) | periplasm | - | - | -
Phosphatidylglycerol phosphate phosphatase (periplasm, n-C16:0) | H2O + Phosphatidylglycerophosphate (dihexadecanoyl, n-C16:0) => Phosphatidylglycerol (dihexadecanoyl, n-C16:0) + Phosphate | periplasm | 3.1.3.27 | - | -
Phospholipase A1 (phosphatidylglycerol, n-C16:0) (periplasm) | H2O + Phosphatidylglycerol (dihexadecanoyl, n-C16:0) => 2-Acyl-sn-glycero-3-phosphoglycerol (n-C16:0) + H+ + Hexadecanoate (n-C16:0) | periplasm | - | - | -
Phospholipase A2 (phosphatidylglycerol, n-C16:0) (periplasm) | H2O + Phosphatidylglycerol (dihexadecanoyl, n-C16:0) => 1-Acyl-sn-glycero-3-phosphoglycerol (n-C16:0) + H+ + Hexadecanoate (n-C16:0) | periplasm | - | - | -
Lysophospholipase L1 (2-acylglycerophosphoglycerol, n-C16:0) (periplasm) | 1-Acyl-sn-glycero-3-phosphoglycerol (n-C16:0) + H2O => Glycerophosphoglycerol + H+ + Hexadecanoate (n-C16:0) | periplasm | - | - | -
Phosphatidylglycerol phosphate phosphatase (periplasm, n-C18:0) | H2O + Phosphatidylglycerophosphate (dioctadecanoyl, n-C18:0) => Phosphatidylglycerol (dioctadecanoyl, n-C18:0) + Phosphate | periplasm | 3.1.3.27 | - | -
Phospholipase A1 (phosphatidylglycerol, n-C18:0) (periplasm) | H2O + Phosphatidylglycerol (dioctadecanoyl, n-C18:0) => 2-Acyl-sn-glycero-3-phosphoglycerol (n-C18:0) + H+ + Octadecanoate (n-C18:0) | periplasm | - | - | -
Phospholipase A1 (phosphatidate, n-C14:0) (periplasm) | H2O + 1,2-ditetradecanoyl-sn-glycerol 3-phosphate => 2-tetradecanoyl-sn-glycerol 3-phosphate + Tetradecanoate (n-C14:0) | periplasm | 3.1.1.32 | - | -
Phospholipase A1 (phosphatidylethanolamine, n-C12:0) (periplasm) | H2O + Phosphatidylethanolamine (didodecanoyl, n-C12:0) => 2-Acyl-sn-glycero-3-phosphoethanolamine (n-C12:0) + Dodecanoate (n-C12:0) + H+ | periplasm | - | - | -
Phospholipase A1 (phosphatidylethanolamine, n-C14:0) (periplasm) | H2O + Phosphatidylethanolamine (ditetradecanoyl, n-C14:0) => 2-Acyl-sn-glycero-3-phosphoethanolamine (n-C14:0) + H+ + Tetradecanoate (n-C14:0) | periplasm | - | - | -
Phospholipase A1 (phosphatidylethanolamine, n-C14:1) (periplasm) | H2O + Phosphatidylethanolamine (ditetradec-7-enoyl, n-C14:1) => 2-Acyl-sn-glycero-3-phosphoethanolamine (n-C14:1) + H+ + Tetradecenoate (n-C14:1) | periplasm | - | - | -
Phospholipase A1 (phosphatidylethanolamine, n-C16:0) (periplasm) | H2O + Phosphatidylethanolamine (dihexadecanoyl, n-C16:0) => 2-Acyl-sn-glycero-3-phosphoethanolamine (n-C16:0) + H+ + Hexadecanoate (n-C16:0) | periplasm | 3.1.1.32 | - | -
Phospholipase A1 (phosphatidylethanolamine, n-C16:1) (periplasm) | H2O + Phosphatidylethanolamine (dihexadec-9enoyl, n-C16:1) => 2-Acyl-sn-glycero-3-phosphoethanolamine (n-C16:1) + H+ + Hexadecenoate (n-C16:1) | periplasm | - | - | -
Phospholipase A1 (phosphatidylethanolamine, n-C18:0) (periplasm) | H2O + Phosphatidylethanolamine (dioctadecanoyl, n-C18:0) => 2-Acyl-sn-glycero-3-phosphoethanolamine (n-C18:0) + H+ + Octadecanoate (n-C18:0) | periplasm | 3.1.1.32 | - | -
Phospholipase A1 (phosphatidylethanolamine, n-C18:1) (periplasm) | H2O + Phosphatidylethanolamine (dioctadec-11-enoyl, n-C18:1) => 2-Acyl-sn-glycero-3-phosphoethanolamine (n-C18:1) + H+ + Octadecenoate (n-C18:1) | periplasm | - | - | -
Phospholipase A1 (phosphatidylglycerol, n-C16:1) (periplasm) | H2O + Phosphatidylglycerol (dihexadec-9-enoyl, n-C16:1) => 2-Acyl-sn-glycero-3-phosphoglycerol (n-C16:1) + H+ + Hexadecenoate (n-C16:1) | periplasm | - | - | -
Phospholipase A1 (phosphatidylglycerol, n-C18:1) (periplasm) | H2O + Phosphatidylglycerol (dioctadec-11-enoyl, n-C18:1) => 2-Acyl-sn-glycero-3-phosphoglycerol (n-C18:1) + H+ + Octadecenoate (n-C18:1) | periplasm | - | - | -
Phospholipase A2 (phosphatidate, n-C12:0) (periplasm) | H2O + 1,2-didodecanoyl-sn-glycerol 3-phosphate => 1-dodecanoyl-sn-glycerol 3-phosphate + Dodecanoate (n-C12:0) + H+ | periplasm | 3.1.1.4 | - | -
Lysophospholipase L1 (2-acylglycerophosphotidate, n-C12:0) (periplasm) | 1-dodecanoyl-sn-glycerol 3-phosphate + H2O => Dodecanoate (n-C12:0) + Glycerol 3-phosphate + H+ | periplasm | 3.1.1.5 | - | -
Phospholipase A2 (phosphatidate, n-C16:0) (periplasm) | H2O + 1,2-dihexadecanoyl-sn-glycerol 3-phosphate => 1-hexadecanoyl-sn-glycerol 3-phosphate + H+ + Hexadecanoate (n-C16:0) | periplasm | 3.1.1.4 | - | -
Lysophospholipase L1 (2-acylglycerophosphotidate, n-C16:0) (periplasm) | 1-hexadecanoyl-sn-glycerol 3-phosphate + H2O => Glycerol 3-phosphate + H+ + Hexadecanoate (n-C16:0) | periplasm | 3.1.1.5 | - | -
Phospholipase A2 (phosphatidate, n-C18:1) (periplasm) | H2O + 1,2-dioctadec-11-enoyl-sn-glycerol 3-phosphate => 1-octadec-11-enoyl-sn-glycerol 3-phosphate + H+ + Octadecenoate (n-C18:1) | periplasm | - | - | -
Lysophospholipase L1 (2-acylglycerophosphotidate, n-C18:1) (periplasm) | 1-octadec-11-enoyl-sn-glycerol 3-phosphate + H2O => Glycerol 3-phosphate + H+ + Octadecenoate (n-C18:1) | periplasm | - | - | -

Subsystem: Glycerophospholipid metabolism